Transport in an organism or community that the file does not name (part 3 of 103)
Subsystem of modelKMX_Insulin (edkerk/pcSecYeastSpecies), a genome-scale metabolic model of an organism or community that the file does not name. It holds 21468 reactions and 269 genes.
The model file names no subsystems; reactions are grouped by the subsystem or pathway that their identifiers have in BiGG, VMH, KEGG or MetaCyc, so a group may be only a fragment of its pathway.

reaction | equation | compartment | EC | gene rule | PMID
KLMA_10350_ERNG_NG_OSTC_complex ER N-glycosylation | 3 Glucose(3)Mannose(9)GlucoseNAc(2)-PP-dolichol [endoplasmic reticulum] + KLMA_10350 [endoplasmic reticulum] → 3 dolichyl phosphate[endoplasmic reticulum] + KLMA_10350_G3M9 [endoplasmic reticulum] | several | - | - | -
KLMA_10350_ERNG_FLI_NG_Cwh41p_complex ER Glycan trimming I | 3 H2O[endoplasmic reticulum] + KLMA_10350_G3M9 [endoplasmic reticulum] → 3 D-glucose[endoplasmic reticulum] + KLMA_10350_G2M9 [endoplasmic reticulum] | several | - | - | -
KLMA_10350_ERNG_FLII_NG_Rot2p_complex ER Glycan trimming II | 3 H2O[endoplasmic reticulum] + KLMA_10350_G2M9 [endoplasmic reticulum] → 3 D-glucose[endoplasmic reticulum] + KLMA_10350_G1M9 [endoplasmic reticulum] | several | - | - | -
KLMA_10350_ERNG_FLIII_NG_Rot2p_complex ER Glycan trimming III | 3 H2O[endoplasmic reticulum] + KLMA_10350_G1M9 [endoplasmic reticulum] → 3 D-glucose[endoplasmic reticulum] + KLMA_10350_M9 [endoplasmic reticulum] | several | - | - | -
KLMA_10350_ERNG_FLIV_NG_Mns1p_complex ER demanosylation I | 3 H2O[endoplasmic reticulum] + KLMA_10350_M9 [endoplasmic reticulum] → 3 D-mannose [endoplasmic reticulum] + KLMA_10350_M8 [endoplasmic reticulum] | several | - | - | -
KLMA_10350_M8_s_COPII_normal_ERGL1A_sec_Sec12p_Sar1p_Sec23p_Sec24p_Erv29p_Bet1p_Bos1p_complex Pre budding complex forming for soluble proteins | H2O[endoplasmic reticulum] + GTP [endoplasmic reticulum] + KLMA_10350_M8 [endoplasmic reticulum] → H+[endoplasmic reticulum] + GDP [endoplasmic reticulum] + phosphate [endoplasmic reticulum] + KLMA_10350_M8_COP_coated [endoplasmic reticulum] | several | - | - | -
KLMA_10350_M8_COPII_common_ERGLA_Sec12p_Sar1p_Sec23p_Sec24p_Erv29p COPII formation | KLMA_10350_M8_COP_coated [endoplasmic reticulum] → KLMA 10350 M8 COP coated [cytoplasm] | several | - | - | -
KLMA_10350_M8_COPII_common_ERGLA_Ypt1p_Uso1p_bug1p_Bet3p_Bet5p_Trs20p_Trs23p_Trs31p_Trs33p COPII fusion | H2O [cytoplasm] + GTP [cytoplasm] + KLMA 10350 M8 COP coated [cytoplasm] → H+ [cytoplasm] + phosphate [cytoplasm] + GDP [cytoplasm] + KLMA 10350 M8[Golgi] [Golgi] | several | - | - | -
KLMA 10350 M9 ERAD misfold sec Kar2p complex | 11 H2O[endoplasmic reticulum] + 11 ATP [endoplasmic reticulum] + KLMA_10350_M9 [endoplasmic reticulum] → 11 H+[endoplasmic reticulum] + 11 phosphate [endoplasmic reticulum] + 11 ADP [endoplasmic reticulum] + KLMA_10350_M9_misf [endoplasmic reticulum] | several | - | - | -
KLMA_10370_OG_M1_ERNG_NG_OSTC_complex ER N-glycosylation | 2 Glucose(3)Mannose(9)GlucoseNAc(2)-PP-dolichol [endoplasmic reticulum] + KLMA_10370_OG_M1 [endoplasmic reticulum] → 2 dolichyl phosphate[endoplasmic reticulum] + KLMA_10370_OG_M1_G3M9 [endoplasmic reticulum] | several | - | - | -
KLMA_10370_OG_M1_ERNG_FLI_NG_Cwh41p_complex ER Glycan trimming I | 2 H2O[endoplasmic reticulum] + KLMA_10370_OG_M1_G3M9 [endoplasmic reticulum] → 2 D-glucose[endoplasmic reticulum] + KLMA_10370_OG_M1_G2M9 [endoplasmic reticulum] | several | - | - | -
KLMA_10370_OG_M1_ERNG_FLII_NG_Rot2p_complex ER Glycan trimming II | 2 H2O[endoplasmic reticulum] + KLMA_10370_OG_M1_G2M9 [endoplasmic reticulum] → 2 D-glucose[endoplasmic reticulum] + KLMA_10370_OG_M1_G1M9 [endoplasmic reticulum] | several | - | - | -
KLMA_10370_OG_M1_ERNG_FLIII_NG_Rot2p_complex ER Glycan trimming III | 2 H2O[endoplasmic reticulum] + KLMA_10370_OG_M1_G1M9 [endoplasmic reticulum] → 2 D-glucose[endoplasmic reticulum] + KLMA_10370_OG_M1_M9 [endoplasmic reticulum] | several | - | - | -
KLMA_10370_OG_M1_ERNG_FLIV_NG_Mns1p_complex ER demanosylation I | 2 H2O[endoplasmic reticulum] + KLMA_10370_OG_M1_M9 [endoplasmic reticulum] → 2 D-mannose [endoplasmic reticulum] + KLMA_10370_OG_M1_M8 [endoplasmic reticulum] | several | - | - | -
KLMA_10370_OG_M1_M8_COPII_TransM_ERGL1B_sec_Sec12p_Sar1p_Sec23p_Sec24p_Bet1p_Bos1p_complex Pre budding complex forming for soluble proteins | H2O[endoplasmic reticulum] + GTP [endoplasmic reticulum] + KLMA_10370_OG_M1_M8 [endoplasmic reticulum] → H+[endoplasmic reticulum] + GDP [endoplasmic reticulum] + phosphate [endoplasmic reticulum] + KLMA_10370_OG_M1_M8_COP_coated [endoplasmic reticulum] | several | - | - | -
KLMA_10370_OG_M1_M8_COPII_common_ERGLA_Sec12p_Sar1p_Sec23p_Sec24p_Erv29p COPII formation | KLMA_10370_OG_M1_M8_COP_coated [endoplasmic reticulum] → KLMA 10370 OG M1 M8 COP coated [cytoplasm] | several | - | - | -
KLMA_10370_OG_M1_M8_COPII_common_ERGLA_Ypt1p_Uso1p_bug1p_Bet3p_Bet5p_Trs20p_Trs23p_Trs31p_Trs33p COPII fusion | H2O [cytoplasm] + GTP [cytoplasm] + KLMA 10370 OG M1 M8 COP coated [cytoplasm] → H+ [cytoplasm] + phosphate [cytoplasm] + GDP [cytoplasm] + KLMA 10370 OG M1 M8[Golgi] [Golgi] | several | - | - | -
KLMA 10370 OG M1 M9 ERAD misfold sec Kar2p complex | 11 H2O[endoplasmic reticulum] + 11 ATP [endoplasmic reticulum] + KLMA_10370_OG_M1_M9 [endoplasmic reticulum] → 11 H+[endoplasmic reticulum] + 11 phosphate [endoplasmic reticulum] + 11 ADP [endoplasmic reticulum] + KLMA_10370_OG_M1_M9_misf [endoplasmic reticulum] | several | - | - | -
KLMA_10498_ERNG_NG_OSTC_complex ER N-glycosylation | 3 Glucose(3)Mannose(9)GlucoseNAc(2)-PP-dolichol [endoplasmic reticulum] + KLMA_10498 [endoplasmic reticulum] → 3 dolichyl phosphate[endoplasmic reticulum] + KLMA_10498_G3M9 [endoplasmic reticulum] | several | - | - | -
KLMA_10498_ERNG_FLI_NG_Cwh41p_complex ER Glycan trimming I | 3 H2O[endoplasmic reticulum] + KLMA_10498_G3M9 [endoplasmic reticulum] → 3 D-glucose[endoplasmic reticulum] + KLMA_10498_G2M9 [endoplasmic reticulum] | several | - | - | -
KLMA_10498_ERNG_FLII_NG_Rot2p_complex ER Glycan trimming II | 3 H2O[endoplasmic reticulum] + KLMA_10498_G2M9 [endoplasmic reticulum] → 3 D-glucose[endoplasmic reticulum] + KLMA_10498_G1M9 [endoplasmic reticulum] | several | - | - | -
KLMA_10498_ERNG_FLIII_NG_Rot2p_complex ER Glycan trimming III | 3 H2O[endoplasmic reticulum] + KLMA_10498_G1M9 [endoplasmic reticulum] → 3 D-glucose[endoplasmic reticulum] + KLMA_10498_M9 [endoplasmic reticulum] | several | - | - | -
KLMA_10498_ERNG_FLIV_NG_Mns1p_complex ER demanosylation I | 3 H2O[endoplasmic reticulum] + KLMA_10498_M9 [endoplasmic reticulum] → 3 D-mannose [endoplasmic reticulum] + KLMA_10498_M8 [endoplasmic reticulum] | several | - | - | -
KLMA_10498_M8_COPII_TransM_ERGL1B_sec_Sec12p_Sar1p_Sec23p_Sec24p_Bet1p_Bos1p_complex Pre budding complex forming for soluble proteins | H2O[endoplasmic reticulum] + GTP [endoplasmic reticulum] + KLMA_10498_M8 [endoplasmic reticulum] → H+[endoplasmic reticulum] + GDP [endoplasmic reticulum] + phosphate [endoplasmic reticulum] + KLMA_10498_M8_COP_coated [endoplasmic reticulum] | several | - | - | -
KLMA_10498_M8_COPII_common_ERGLA_Sec12p_Sar1p_Sec23p_Sec24p_Erv29p COPII formation | KLMA_10498_M8_COP_coated [endoplasmic reticulum] → KLMA 10498 M8 COP coated [cytoplasm] | several | - | - | -
KLMA_10498_M8_COPII_common_ERGLA_Ypt1p_Uso1p_bug1p_Bet3p_Bet5p_Trs20p_Trs23p_Trs31p_Trs33p COPII fusion | H2O [cytoplasm] + GTP [cytoplasm] + KLMA 10498 M8 COP coated [cytoplasm] → H+ [cytoplasm] + phosphate [cytoplasm] + GDP [cytoplasm] + KLMA 10498 M8[Golgi] [Golgi] | several | - | - | -
KLMA 10498 M9 ERAD misfold sec Kar2p complex | 14 H2O[endoplasmic reticulum] + 14 ATP [endoplasmic reticulum] + KLMA_10498_M9 [endoplasmic reticulum] → 14 H+[endoplasmic reticulum] + 14 phosphate [endoplasmic reticulum] + 14 ADP [endoplasmic reticulum] + KLMA_10498_M9_misf [endoplasmic reticulum] | several | - | - | -
KLMA_10508_ERNG_NG_OSTC_complex ER N-glycosylation | Glucose(3)Mannose(9)GlucoseNAc(2)-PP-dolichol [endoplasmic reticulum] + KLMA_10508 [endoplasmic reticulum] → dolichyl phosphate[endoplasmic reticulum] + KLMA_10508_G3M9 [endoplasmic reticulum] | several | - | - | -
KLMA_10508_ERNG_FLI_NG_Cwh41p_complex ER Glycan trimming I | H2O[endoplasmic reticulum] + KLMA_10508_G3M9 [endoplasmic reticulum] → D-glucose[endoplasmic reticulum] + KLMA_10508_G2M9 [endoplasmic reticulum] | several | - | - | -
KLMA_10508_ERNG_FLII_NG_Rot2p_complex ER Glycan trimming II | H2O[endoplasmic reticulum] + KLMA_10508_G2M9 [endoplasmic reticulum] → D-glucose[endoplasmic reticulum] + KLMA_10508_G1M9 [endoplasmic reticulum] | several | - | - | -
KLMA_10508_ERNG_FLIII_NG_Rot2p_complex ER Glycan trimming III | H2O[endoplasmic reticulum] + KLMA_10508_G1M9 [endoplasmic reticulum] → D-glucose[endoplasmic reticulum] + KLMA_10508_M9 [endoplasmic reticulum] | several | - | - | -
KLMA_10508_ERNG_FLIV_NG_Mns1p_complex ER demanosylation I | H2O[endoplasmic reticulum] + KLMA_10508_M9 [endoplasmic reticulum] → D-mannose [endoplasmic reticulum] + KLMA_10508_M8 [endoplasmic reticulum] | several | - | - | -
KLMA_10508_M8_s_COPII_normal_ERGL1A_sec_Sec12p_Sar1p_Sec23p_Sec24p_Erv29p_Bet1p_Bos1p_complex Pre budding complex forming for soluble proteins | H2O[endoplasmic reticulum] + GTP [endoplasmic reticulum] + KLMA_10508_M8 [endoplasmic reticulum] → H+[endoplasmic reticulum] + GDP [endoplasmic reticulum] + phosphate [endoplasmic reticulum] + KLMA_10508_M8_COP_coated [endoplasmic reticulum] | several | - | - | -
KLMA_10508_M8_COPII_common_ERGLA_Sec12p_Sar1p_Sec23p_Sec24p_Erv29p COPII formation | KLMA_10508_M8_COP_coated [endoplasmic reticulum] → KLMA 10508 M8 COP coated [cytoplasm] | several | - | - | -
KLMA_10508_M8_COPII_common_ERGLA_Ypt1p_Uso1p_bug1p_Bet3p_Bet5p_Trs20p_Trs23p_Trs31p_Trs33p COPII fusion | H2O [cytoplasm] + GTP [cytoplasm] + KLMA 10508 M8 COP coated [cytoplasm] → H+ [cytoplasm] + phosphate [cytoplasm] + GDP [cytoplasm] + KLMA 10508 M8[Golgi] [Golgi] | several | - | - | -
KLMA 10508 M9 ERAD misfold sec Kar2p complex | 15 H2O[endoplasmic reticulum] + 15 ATP [endoplasmic reticulum] + KLMA_10508_M9 [endoplasmic reticulum] → 15 H+[endoplasmic reticulum] + 15 phosphate [endoplasmic reticulum] + 15 ADP [endoplasmic reticulum] + KLMA_10508_M9_misf [endoplasmic reticulum] | several | - | - | -
KLMA_10516_ERNG_NG_OSTC_complex ER N-glycosylation | Glucose(3)Mannose(9)GlucoseNAc(2)-PP-dolichol [endoplasmic reticulum] + KLMA_10516 [endoplasmic reticulum] → dolichyl phosphate[endoplasmic reticulum] + KLMA_10516_G3M9 [endoplasmic reticulum] | several | - | - | -
KLMA_10516_ERNG_FLI_NG_Cwh41p_complex ER Glycan trimming I | H2O[endoplasmic reticulum] + KLMA_10516_G3M9 [endoplasmic reticulum] → D-glucose[endoplasmic reticulum] + KLMA_10516_G2M9 [endoplasmic reticulum] | several | - | - | -
KLMA_10516_ERNG_FLII_NG_Rot2p_complex ER Glycan trimming II | H2O[endoplasmic reticulum] + KLMA_10516_G2M9 [endoplasmic reticulum] → D-glucose[endoplasmic reticulum] + KLMA_10516_G1M9 [endoplasmic reticulum] | several | - | - | -
KLMA_10516_ERNG_FLIII_NG_Rot2p_complex ER Glycan trimming III | H2O[endoplasmic reticulum] + KLMA_10516_G1M9 [endoplasmic reticulum] → D-glucose[endoplasmic reticulum] + KLMA_10516_M9 [endoplasmic reticulum] | several | - | - | -
KLMA_10516_ERNG_FLIV_NG_Mns1p_complex ER demanosylation I | H2O[endoplasmic reticulum] + KLMA_10516_M9 [endoplasmic reticulum] → D-mannose [endoplasmic reticulum] + KLMA_10516_M8 [endoplasmic reticulum] | several | - | - | -
KLMA_10516_M8_s_COPII_normal_ERGL1A_sec_Sec12p_Sar1p_Sec23p_Sec24p_Erv29p_Bet1p_Bos1p_complex Pre budding complex forming for soluble proteins | H2O[endoplasmic reticulum] + GTP [endoplasmic reticulum] + KLMA_10516_M8 [endoplasmic reticulum] → H+[endoplasmic reticulum] + GDP [endoplasmic reticulum] + phosphate [endoplasmic reticulum] + KLMA_10516_M8_COP_coated [endoplasmic reticulum] | several | - | - | -
KLMA_10516_M8_COPII_common_ERGLA_Sec12p_Sar1p_Sec23p_Sec24p_Erv29p COPII formation | KLMA_10516_M8_COP_coated [endoplasmic reticulum] → KLMA 10516 M8 COP coated [cytoplasm] | several | - | - | -
KLMA_10516_M8_COPII_common_ERGLA_Ypt1p_Uso1p_bug1p_Bet3p_Bet5p_Trs20p_Trs23p_Trs31p_Trs33p COPII fusion | H2O [cytoplasm] + GTP [cytoplasm] + KLMA 10516 M8 COP coated [cytoplasm] → H+ [cytoplasm] + phosphate [cytoplasm] + GDP [cytoplasm] + KLMA 10516 M8[Golgi] [Golgi] | several | - | - | -
KLMA 10516 M9 ERAD misfold sec Kar2p complex | 10 H2O[endoplasmic reticulum] + 10 ATP [endoplasmic reticulum] + KLMA_10516_M9 [endoplasmic reticulum] → 10 H+[endoplasmic reticulum] + 10 phosphate [endoplasmic reticulum] + 10 ADP [endoplasmic reticulum] + KLMA_10516_M9_misf [endoplasmic reticulum] | several | - | - | -
KLMA_10518_OG_M1_ERNG_NG_OSTC_complex ER N-glycosylation | 12 Glucose(3)Mannose(9)GlucoseNAc(2)-PP-dolichol [endoplasmic reticulum] + KLMA_10518_OG_M1 [endoplasmic reticulum] → 12 dolichyl phosphate[endoplasmic reticulum] + KLMA_10518_OG_M1_G3M9 [endoplasmic reticulum] | several | - | - | -
KLMA_10518_OG_M1_ERNG_FLI_NG_Cwh41p_complex ER Glycan trimming I | 12 H2O[endoplasmic reticulum] + KLMA_10518_OG_M1_G3M9 [endoplasmic reticulum] → 12 D-glucose[endoplasmic reticulum] + KLMA_10518_OG_M1_G2M9 [endoplasmic reticulum] | several | - | - | -
KLMA_10518_OG_M1_ERNG_FLII_NG_Rot2p_complex ER Glycan trimming II | 12 H2O[endoplasmic reticulum] + KLMA_10518_OG_M1_G2M9 [endoplasmic reticulum] → 12 D-glucose[endoplasmic reticulum] + KLMA_10518_OG_M1_G1M9 [endoplasmic reticulum] | several | - | - | -
KLMA_10518_OG_M1_ERNG_FLIII_NG_Rot2p_complex ER Glycan trimming III | 12 H2O[endoplasmic reticulum] + KLMA_10518_OG_M1_G1M9 [endoplasmic reticulum] → 12 D-glucose[endoplasmic reticulum] + KLMA_10518_OG_M1_M9 [endoplasmic reticulum] | several | - | - | -
KLMA_10518_OG_M1_ERNG_FLIV_NG_Mns1p_complex ER demanosylation I | 12 H2O[endoplasmic reticulum] + KLMA_10518_OG_M1_M9 [endoplasmic reticulum] → 12 D-mannose [endoplasmic reticulum] + KLMA_10518_OG_M1_M8 [endoplasmic reticulum] | several | - | - | -
KLMA_10518_OG_M1_M8_s_COPII_normal_ERGL1A_sec_Sec12p_Sar1p_Sec23p_Sec24p_Erv29p_Bet1p_Bos1p_complex Pre budding complex forming for soluble proteins | H2O[endoplasmic reticulum] + GTP [endoplasmic reticulum] + KLMA_10518_OG_M1_M8 [endoplasmic reticulum] → H+[endoplasmic reticulum] + GDP [endoplasmic reticulum] + phosphate [endoplasmic reticulum] + KLMA_10518_OG_M1_M8_COP_coated [endoplasmic reticulum] | several | - | - | -
KLMA_10518_OG_M1_M8_COPII_common_ERGLA_Sec12p_Sar1p_Sec23p_Sec24p_Erv29p COPII formation | KLMA_10518_OG_M1_M8_COP_coated [endoplasmic reticulum] → KLMA 10518 OG M1 M8 COP coated [cytoplasm] | several | - | - | -
KLMA_10518_OG_M1_M8_COPII_common_ERGLA_Ypt1p_Uso1p_bug1p_Bet3p_Bet5p_Trs20p_Trs23p_Trs31p_Trs33p COPII fusion | H2O [cytoplasm] + GTP [cytoplasm] + KLMA 10518 OG M1 M8 COP coated [cytoplasm] → H+ [cytoplasm] + phosphate [cytoplasm] + GDP [cytoplasm] + KLMA 10518 OG M1 M8[Golgi] [Golgi] | several | - | - | -
KLMA 10518 OG M1 M9 ERAD misfold sec Kar2p complex | 14 H2O[endoplasmic reticulum] + 14 ATP [endoplasmic reticulum] + KLMA_10518_OG_M1_M9 [endoplasmic reticulum] → 14 H+[endoplasmic reticulum] + 14 phosphate [endoplasmic reticulum] + 14 ADP [endoplasmic reticulum] + KLMA_10518_OG_M1_M9_misf [endoplasmic reticulum] | several | - | - | -
KLMA_10527_OG_M1_ERNG_NG_OSTC_complex ER N-glycosylation | Glucose(3)Mannose(9)GlucoseNAc(2)-PP-dolichol [endoplasmic reticulum] + KLMA_10527_OG_M1 [endoplasmic reticulum] → dolichyl phosphate[endoplasmic reticulum] + KLMA_10527_OG_M1_G3M9 [endoplasmic reticulum] | several | - | - | -
KLMA_10527_OG_M1_ERNG_FLI_NG_Cwh41p_complex ER Glycan trimming I | H2O[endoplasmic reticulum] + KLMA_10527_OG_M1_G3M9 [endoplasmic reticulum] → D-glucose[endoplasmic reticulum] + KLMA_10527_OG_M1_G2M9 [endoplasmic reticulum] | several | - | - | -
KLMA_10527_OG_M1_ERNG_FLII_NG_Rot2p_complex ER Glycan trimming II | H2O[endoplasmic reticulum] + KLMA_10527_OG_M1_G2M9 [endoplasmic reticulum] → D-glucose[endoplasmic reticulum] + KLMA_10527_OG_M1_G1M9 [endoplasmic reticulum] | several | - | - | -
KLMA_10527_OG_M1_ERNG_FLIII_NG_Rot2p_complex ER Glycan trimming III | H2O[endoplasmic reticulum] + KLMA_10527_OG_M1_G1M9 [endoplasmic reticulum] → D-glucose[endoplasmic reticulum] + KLMA_10527_OG_M1_M9 [endoplasmic reticulum] | several | - | - | -
KLMA_10527_OG_M1_ERNG_FLIV_NG_Mns1p_complex ER demanosylation I | H2O[endoplasmic reticulum] + KLMA_10527_OG_M1_M9 [endoplasmic reticulum] → D-mannose [endoplasmic reticulum] + KLMA_10527_OG_M1_M8 [endoplasmic reticulum] | several | - | - | -
KLMA_10527_OG_M1_M8_COPII_TransM_ERGL1B_sec_Sec12p_Sar1p_Sec23p_Sec24p_Bet1p_Bos1p_complex Pre budding complex forming for soluble proteins | H2O[endoplasmic reticulum] + GTP [endoplasmic reticulum] + KLMA_10527_OG_M1_M8 [endoplasmic reticulum] → H+[endoplasmic reticulum] + GDP [endoplasmic reticulum] + phosphate [endoplasmic reticulum] + KLMA_10527_OG_M1_M8_COP_coated [endoplasmic reticulum] | several | - | - | -
KLMA_10527_OG_M1_M8_COPII_common_ERGLA_Sec12p_Sar1p_Sec23p_Sec24p_Erv29p COPII formation | KLMA_10527_OG_M1_M8_COP_coated [endoplasmic reticulum] → KLMA 10527 OG M1 M8 COP coated [cytoplasm] | several | - | - | -
KLMA_10527_OG_M1_M8_COPII_common_ERGLA_Ypt1p_Uso1p_bug1p_Bet3p_Bet5p_Trs20p_Trs23p_Trs31p_Trs33p COPII fusion | H2O [cytoplasm] + GTP [cytoplasm] + KLMA 10527 OG M1 M8 COP coated [cytoplasm] → H+ [cytoplasm] + phosphate [cytoplasm] + GDP [cytoplasm] + KLMA 10527 OG M1 M8[Golgi] [Golgi] | several | - | - | -
KLMA 10527 OG M1 M9 ERAD misfold sec Kar2p complex | 9 H2O[endoplasmic reticulum] + 9 ATP [endoplasmic reticulum] + KLMA_10527_OG_M1_M9 [endoplasmic reticulum] → 9 H+[endoplasmic reticulum] + 9 phosphate [endoplasmic reticulum] + 9 ADP [endoplasmic reticulum] + KLMA_10527_OG_M1_M9_misf [endoplasmic reticulum] | several | - | - | -
KLMA_10545_ERNG_NG_OSTC_complex ER N-glycosylation | Glucose(3)Mannose(9)GlucoseNAc(2)-PP-dolichol [endoplasmic reticulum] + KLMA_10545 [endoplasmic reticulum] → dolichyl phosphate[endoplasmic reticulum] + KLMA_10545_G3M9 [endoplasmic reticulum] | several | - | - | -
KLMA_10545_ERNG_FLI_NG_Cwh41p_complex ER Glycan trimming I | H2O[endoplasmic reticulum] + KLMA_10545_G3M9 [endoplasmic reticulum] → D-glucose[endoplasmic reticulum] + KLMA_10545_G2M9 [endoplasmic reticulum] | several | - | - | -
KLMA_10545_ERNG_FLII_NG_Rot2p_complex ER Glycan trimming II | H2O[endoplasmic reticulum] + KLMA_10545_G2M9 [endoplasmic reticulum] → D-glucose[endoplasmic reticulum] + KLMA_10545_G1M9 [endoplasmic reticulum] | several | - | - | -
KLMA_10545_ERNG_FLIII_NG_Rot2p_complex ER Glycan trimming III | H2O[endoplasmic reticulum] + KLMA_10545_G1M9 [endoplasmic reticulum] → D-glucose[endoplasmic reticulum] + KLMA_10545_M9 [endoplasmic reticulum] | several | - | - | -
KLMA_10545_ERNG_FLIV_NG_Mns1p_complex ER demanosylation I | H2O[endoplasmic reticulum] + KLMA_10545_M9 [endoplasmic reticulum] → D-mannose [endoplasmic reticulum] + KLMA_10545_M8 [endoplasmic reticulum] | several | - | - | -
KLMA_10545_M8_COPII_TransM_ERGL1B_sec_Sec12p_Sar1p_Sec23p_Sec24p_Bet1p_Bos1p_complex Pre budding complex forming for soluble proteins | H2O[endoplasmic reticulum] + GTP [endoplasmic reticulum] + KLMA_10545_M8 [endoplasmic reticulum] → H+[endoplasmic reticulum] + GDP [endoplasmic reticulum] + phosphate [endoplasmic reticulum] + KLMA_10545_M8_COP_coated [endoplasmic reticulum] | several | - | - | -
KLMA_10545_M8_COPII_common_ERGLA_Sec12p_Sar1p_Sec23p_Sec24p_Erv29p COPII formation | KLMA_10545_M8_COP_coated [endoplasmic reticulum] → KLMA 10545 M8 COP coated [cytoplasm] | several | - | - | -
KLMA_10545_M8_COPII_common_ERGLA_Ypt1p_Uso1p_bug1p_Bet3p_Bet5p_Trs20p_Trs23p_Trs31p_Trs33p COPII fusion | H2O [cytoplasm] + GTP [cytoplasm] + KLMA 10545 M8 COP coated [cytoplasm] → H+ [cytoplasm] + phosphate [cytoplasm] + GDP [cytoplasm] + KLMA 10545 M8[Golgi] [Golgi] | several | - | - | -
KLMA 10545 M9 ERAD misfold sec Kar2p complex | 14 H2O[endoplasmic reticulum] + 14 ATP [endoplasmic reticulum] + KLMA_10545_M9 [endoplasmic reticulum] → 14 H+[endoplasmic reticulum] + 14 phosphate [endoplasmic reticulum] + 14 ADP [endoplasmic reticulum] + KLMA_10545_M9_misf [endoplasmic reticulum] | several | - | - | -
KLMA_10546_ERNG_NG_OSTC_complex ER N-glycosylation | 2 Glucose(3)Mannose(9)GlucoseNAc(2)-PP-dolichol [endoplasmic reticulum] + KLMA_10546 [endoplasmic reticulum] → 2 dolichyl phosphate[endoplasmic reticulum] + KLMA_10546_G3M9 [endoplasmic reticulum] | several | - | - | -
KLMA_10546_ERNG_FLI_NG_Cwh41p_complex ER Glycan trimming I | 2 H2O[endoplasmic reticulum] + KLMA_10546_G3M9 [endoplasmic reticulum] → 2 D-glucose[endoplasmic reticulum] + KLMA_10546_G2M9 [endoplasmic reticulum] | several | - | - | -
KLMA_10546_ERNG_FLII_NG_Rot2p_complex ER Glycan trimming II | 2 H2O[endoplasmic reticulum] + KLMA_10546_G2M9 [endoplasmic reticulum] → 2 D-glucose[endoplasmic reticulum] + KLMA_10546_G1M9 [endoplasmic reticulum] | several | - | - | -
KLMA_10546_ERNG_FLIII_NG_Rot2p_complex ER Glycan trimming III | 2 H2O[endoplasmic reticulum] + KLMA_10546_G1M9 [endoplasmic reticulum] → 2 D-glucose[endoplasmic reticulum] + KLMA_10546_M9 [endoplasmic reticulum] | several | - | - | -
KLMA_10546_ERNG_FLIV_NG_Mns1p_complex ER demanosylation I | 2 H2O[endoplasmic reticulum] + KLMA_10546_M9 [endoplasmic reticulum] → 2 D-mannose [endoplasmic reticulum] + KLMA_10546_M8 [endoplasmic reticulum] | several | - | - | -
KLMA_10546_M8_COPII_TransM_ERGL1B_sec_Sec12p_Sar1p_Sec23p_Sec24p_Bet1p_Bos1p_complex Pre budding complex forming for soluble proteins | H2O[endoplasmic reticulum] + GTP [endoplasmic reticulum] + KLMA_10546_M8 [endoplasmic reticulum] → H+[endoplasmic reticulum] + GDP [endoplasmic reticulum] + phosphate [endoplasmic reticulum] + KLMA_10546_M8_COP_coated [endoplasmic reticulum] | several | - | - | -
KLMA_10546_M8_COPII_common_ERGLA_Sec12p_Sar1p_Sec23p_Sec24p_Erv29p COPII formation | KLMA_10546_M8_COP_coated [endoplasmic reticulum] → KLMA 10546 M8 COP coated [cytoplasm] | several | - | - | -
KLMA_10546_M8_COPII_common_ERGLA_Ypt1p_Uso1p_bug1p_Bet3p_Bet5p_Trs20p_Trs23p_Trs31p_Trs33p COPII fusion | H2O [cytoplasm] + GTP [cytoplasm] + KLMA 10546 M8 COP coated [cytoplasm] → H+ [cytoplasm] + phosphate [cytoplasm] + GDP [cytoplasm] + KLMA 10546 M8[Golgi] [Golgi] | several | - | - | -
KLMA 10546 M9 ERAD misfold sec Kar2p complex | 14 H2O[endoplasmic reticulum] + 14 ATP [endoplasmic reticulum] + KLMA_10546_M9 [endoplasmic reticulum] → 14 H+[endoplasmic reticulum] + 14 phosphate [endoplasmic reticulum] + 14 ADP [endoplasmic reticulum] + KLMA_10546_M9_misf [endoplasmic reticulum] | several | - | - | -
KLMA_10547_OG_M1_ERNG_NG_OSTC_complex ER N-glycosylation | Glucose(3)Mannose(9)GlucoseNAc(2)-PP-dolichol [endoplasmic reticulum] + KLMA_10547_OG_M1 [endoplasmic reticulum] → dolichyl phosphate[endoplasmic reticulum] + KLMA_10547_OG_M1_G3M9 [endoplasmic reticulum] | several | - | - | -
KLMA_10547_OG_M1_ERNG_FLI_NG_Cwh41p_complex ER Glycan trimming I | H2O[endoplasmic reticulum] + KLMA_10547_OG_M1_G3M9 [endoplasmic reticulum] → D-glucose[endoplasmic reticulum] + KLMA_10547_OG_M1_G2M9 [endoplasmic reticulum] | several | - | - | -
KLMA_10547_OG_M1_ERNG_FLII_NG_Rot2p_complex ER Glycan trimming II | H2O[endoplasmic reticulum] + KLMA_10547_OG_M1_G2M9 [endoplasmic reticulum] → D-glucose[endoplasmic reticulum] + KLMA_10547_OG_M1_G1M9 [endoplasmic reticulum] | several | - | - | -
KLMA_10547_OG_M1_ERNG_FLIII_NG_Rot2p_complex ER Glycan trimming III | H2O[endoplasmic reticulum] + KLMA_10547_OG_M1_G1M9 [endoplasmic reticulum] → D-glucose[endoplasmic reticulum] + KLMA_10547_OG_M1_M9 [endoplasmic reticulum] | several | - | - | -
KLMA_10547_OG_M1_ERNG_FLIV_NG_Mns1p_complex ER demanosylation I | H2O[endoplasmic reticulum] + KLMA_10547_OG_M1_M9 [endoplasmic reticulum] → D-mannose [endoplasmic reticulum] + KLMA_10547_OG_M1_M8 [endoplasmic reticulum] | several | - | - | -
KLMA_10547_OG_M1_M8_COPII_TransM_ERGL1B_sec_Sec12p_Sar1p_Sec23p_Sec24p_Bet1p_Bos1p_complex Pre budding complex forming for soluble proteins | H2O[endoplasmic reticulum] + GTP [endoplasmic reticulum] + KLMA_10547_OG_M1_M8 [endoplasmic reticulum] → H+[endoplasmic reticulum] + GDP [endoplasmic reticulum] + phosphate [endoplasmic reticulum] + KLMA_10547_OG_M1_M8_COP_coated [endoplasmic reticulum] | several | - | - | -
KLMA_10547_OG_M1_M8_COPII_common_ERGLA_Sec12p_Sar1p_Sec23p_Sec24p_Erv29p COPII formation | KLMA_10547_OG_M1_M8_COP_coated [endoplasmic reticulum] → KLMA 10547 OG M1 M8 COP coated [cytoplasm] | several | - | - | -
KLMA_10547_OG_M1_M8_COPII_common_ERGLA_Ypt1p_Uso1p_bug1p_Bet3p_Bet5p_Trs20p_Trs23p_Trs31p_Trs33p COPII fusion | H2O [cytoplasm] + GTP [cytoplasm] + KLMA 10547 OG M1 M8 COP coated [cytoplasm] → H+ [cytoplasm] + phosphate [cytoplasm] + GDP [cytoplasm] + KLMA 10547 OG M1 M8[Golgi] [Golgi] | several | - | - | -
KLMA 10547 OG M1 M9 ERAD misfold sec Kar2p complex | 14 H2O[endoplasmic reticulum] + 14 ATP [endoplasmic reticulum] + KLMA_10547_OG_M1_M9 [endoplasmic reticulum] → 14 H+[endoplasmic reticulum] + 14 phosphate [endoplasmic reticulum] + 14 ADP [endoplasmic reticulum] + KLMA_10547_OG_M1_M9_misf [endoplasmic reticulum] | several | - | - | -
KLMA_10559_OG_M1_ERNG_NG_OSTC_complex ER N-glycosylation | 5 Glucose(3)Mannose(9)GlucoseNAc(2)-PP-dolichol [endoplasmic reticulum] + KLMA_10559_OG_M1 [endoplasmic reticulum] → 5 dolichyl phosphate[endoplasmic reticulum] + KLMA_10559_OG_M1_G3M9 [endoplasmic reticulum] | several | - | - | -
KLMA_10559_OG_M1_ERNG_FLI_NG_Cwh41p_complex ER Glycan trimming I | 5 H2O[endoplasmic reticulum] + KLMA_10559_OG_M1_G3M9 [endoplasmic reticulum] → 5 D-glucose[endoplasmic reticulum] + KLMA_10559_OG_M1_G2M9 [endoplasmic reticulum] | several | - | - | -
KLMA_10559_OG_M1_ERNG_FLII_NG_Rot2p_complex ER Glycan trimming II | 5 H2O[endoplasmic reticulum] + KLMA_10559_OG_M1_G2M9 [endoplasmic reticulum] → 5 D-glucose[endoplasmic reticulum] + KLMA_10559_OG_M1_G1M9 [endoplasmic reticulum] | several | - | - | -
KLMA_10559_OG_M1_ERNG_FLIII_NG_Rot2p_complex ER Glycan trimming III | 5 H2O[endoplasmic reticulum] + KLMA_10559_OG_M1_G1M9 [endoplasmic reticulum] → 5 D-glucose[endoplasmic reticulum] + KLMA_10559_OG_M1_M9 [endoplasmic reticulum] | several | - | - | -
KLMA_10559_OG_M1_ERNG_FLIV_NG_Mns1p_complex ER demanosylation I | 5 H2O[endoplasmic reticulum] + KLMA_10559_OG_M1_M9 [endoplasmic reticulum] → 5 D-mannose [endoplasmic reticulum] + KLMA_10559_OG_M1_M8 [endoplasmic reticulum] | several | - | - | -
KLMA_10559_OG_M1_M8_COPII_TransM_ERGL1B_sec_Sec12p_Sar1p_Sec23p_Sec24p_Bet1p_Bos1p_complex Pre budding complex forming for soluble proteins | H2O[endoplasmic reticulum] + GTP [endoplasmic reticulum] + KLMA_10559_OG_M1_M8 [endoplasmic reticulum] → H+[endoplasmic reticulum] + GDP [endoplasmic reticulum] + phosphate [endoplasmic reticulum] + KLMA_10559_OG_M1_M8_COP_coated [endoplasmic reticulum] | several | - | - | -
KLMA_10559_OG_M1_M8_COPII_common_ERGLA_Sec12p_Sar1p_Sec23p_Sec24p_Erv29p COPII formation | KLMA_10559_OG_M1_M8_COP_coated [endoplasmic reticulum] → KLMA 10559 OG M1 M8 COP coated [cytoplasm] | several | - | - | -
KLMA_10559_OG_M1_M8_COPII_common_ERGLA_Ypt1p_Uso1p_bug1p_Bet3p_Bet5p_Trs20p_Trs23p_Trs31p_Trs33p COPII fusion | H2O [cytoplasm] + GTP [cytoplasm] + KLMA 10559 OG M1 M8 COP coated [cytoplasm] → H+ [cytoplasm] + phosphate [cytoplasm] + GDP [cytoplasm] + KLMA 10559 OG M1 M8[Golgi] [Golgi] | several | - | - | -
KLMA 10559 OG M1 M9 ERAD misfold sec Kar2p complex | 16 H2O[endoplasmic reticulum] + 16 ATP [endoplasmic reticulum] + KLMA_10559_OG_M1_M9 [endoplasmic reticulum] → 16 H+[endoplasmic reticulum] + 16 phosphate [endoplasmic reticulum] + 16 ADP [endoplasmic reticulum] + KLMA_10559_OG_M1_M9_misf [endoplasmic reticulum] | several | - | - | -
KLMA_10599_OG_M1_ERNG_NG_OSTC_complex ER N-glycosylation | 3 Glucose(3)Mannose(9)GlucoseNAc(2)-PP-dolichol [endoplasmic reticulum] + KLMA_10599_OG_M1 [endoplasmic reticulum] → 3 dolichyl phosphate[endoplasmic reticulum] + KLMA_10599_OG_M1_G3M9 [endoplasmic reticulum] | several | - | - | -
KLMA_10599_OG_M1_ERNG_FLI_NG_Cwh41p_complex ER Glycan trimming I | 3 H2O[endoplasmic reticulum] + KLMA_10599_OG_M1_G3M9 [endoplasmic reticulum] → 3 D-glucose[endoplasmic reticulum] + KLMA_10599_OG_M1_G2M9 [endoplasmic reticulum] | several | - | - | -
KLMA_10599_OG_M1_ERNG_FLII_NG_Rot2p_complex ER Glycan trimming II | 3 H2O[endoplasmic reticulum] + KLMA_10599_OG_M1_G2M9 [endoplasmic reticulum] → 3 D-glucose[endoplasmic reticulum] + KLMA_10599_OG_M1_G1M9 [endoplasmic reticulum] | several | - | - | -
KLMA_10599_OG_M1_ERNG_FLIII_NG_Rot2p_complex ER Glycan trimming III | 3 H2O[endoplasmic reticulum] + KLMA_10599_OG_M1_G1M9 [endoplasmic reticulum] → 3 D-glucose[endoplasmic reticulum] + KLMA_10599_OG_M1_M9 [endoplasmic reticulum] | several | - | - | -
KLMA_10599_OG_M1_ERNG_FLIV_NG_Mns1p_complex ER demanosylation I | 3 H2O[endoplasmic reticulum] + KLMA_10599_OG_M1_M9 [endoplasmic reticulum] → 3 D-mannose [endoplasmic reticulum] + KLMA_10599_OG_M1_M8 [endoplasmic reticulum] | several | - | - | -
KLMA_10599_OG_M1_M8_COPII_TransM_ERGL1B_sec_Sec12p_Sar1p_Sec23p_Sec24p_Bet1p_Bos1p_complex Pre budding complex forming for soluble proteins | H2O[endoplasmic reticulum] + GTP [endoplasmic reticulum] + KLMA_10599_OG_M1_M8 [endoplasmic reticulum] → H+[endoplasmic reticulum] + GDP [endoplasmic reticulum] + phosphate [endoplasmic reticulum] + KLMA_10599_OG_M1_M8_COP_coated [endoplasmic reticulum] | several | - | - | -
KLMA_10599_OG_M1_M8_COPII_common_ERGLA_Sec12p_Sar1p_Sec23p_Sec24p_Erv29p COPII formation | KLMA_10599_OG_M1_M8_COP_coated [endoplasmic reticulum] → KLMA 10599 OG M1 M8 COP coated [cytoplasm] | several | - | - | -
KLMA_10599_OG_M1_M8_COPII_common_ERGLA_Ypt1p_Uso1p_bug1p_Bet3p_Bet5p_Trs20p_Trs23p_Trs31p_Trs33p COPII fusion | H2O [cytoplasm] + GTP [cytoplasm] + KLMA 10599 OG M1 M8 COP coated [cytoplasm] → H+ [cytoplasm] + phosphate [cytoplasm] + GDP [cytoplasm] + KLMA 10599 OG M1 M8[Golgi] [Golgi] | several | - | - | -
KLMA 10599 OG M1 M9 ERAD misfold sec Kar2p complex | 14 H2O[endoplasmic reticulum] + 14 ATP [endoplasmic reticulum] + KLMA_10599_OG_M1_M9 [endoplasmic reticulum] → 14 H+[endoplasmic reticulum] + 14 phosphate [endoplasmic reticulum] + 14 ADP [endoplasmic reticulum] + KLMA_10599_OG_M1_M9_misf [endoplasmic reticulum] | several | - | - | -
KLMA_10635_ERNG_NG_OSTC_complex ER N-glycosylation | 3 Glucose(3)Mannose(9)GlucoseNAc(2)-PP-dolichol [endoplasmic reticulum] + KLMA_10635 [endoplasmic reticulum] → 3 dolichyl phosphate[endoplasmic reticulum] + KLMA_10635_G3M9 [endoplasmic reticulum] | several | - | - | -
KLMA_10635_ERNG_FLI_NG_Cwh41p_complex ER Glycan trimming I | 3 H2O[endoplasmic reticulum] + KLMA_10635_G3M9 [endoplasmic reticulum] → 3 D-glucose[endoplasmic reticulum] + KLMA_10635_G2M9 [endoplasmic reticulum] | several | - | - | -
KLMA_10635_ERNG_FLII_NG_Rot2p_complex ER Glycan trimming II | 3 H2O[endoplasmic reticulum] + KLMA_10635_G2M9 [endoplasmic reticulum] → 3 D-glucose[endoplasmic reticulum] + KLMA_10635_G1M9 [endoplasmic reticulum] | several | - | - | -
KLMA_10635_ERNG_FLIII_NG_Rot2p_complex ER Glycan trimming III | 3 H2O[endoplasmic reticulum] + KLMA_10635_G1M9 [endoplasmic reticulum] → 3 D-glucose[endoplasmic reticulum] + KLMA_10635_M9 [endoplasmic reticulum] | several | - | - | -
KLMA_10635_ERNG_FLIV_NG_Mns1p_complex ER demanosylation I | 3 H2O[endoplasmic reticulum] + KLMA_10635_M9 [endoplasmic reticulum] → 3 D-mannose [endoplasmic reticulum] + KLMA_10635_M8 [endoplasmic reticulum] | several | - | - | -
KLMA_10635_M8_COPII_TransM_ERGL1B_sec_Sec12p_Sar1p_Sec23p_Sec24p_Bet1p_Bos1p_complex Pre budding complex forming for soluble proteins | H2O[endoplasmic reticulum] + GTP [endoplasmic reticulum] + KLMA_10635_M8 [endoplasmic reticulum] → H+[endoplasmic reticulum] + GDP [endoplasmic reticulum] + phosphate [endoplasmic reticulum] + KLMA_10635_M8_COP_coated [endoplasmic reticulum] | several | - | - | -
KLMA_10635_M8_COPII_common_ERGLA_Sec12p_Sar1p_Sec23p_Sec24p_Erv29p COPII formation | KLMA_10635_M8_COP_coated [endoplasmic reticulum] → KLMA 10635 M8 COP coated [cytoplasm] | several | - | - | -
KLMA_10635_M8_COPII_common_ERGLA_Ypt1p_Uso1p_bug1p_Bet3p_Bet5p_Trs20p_Trs23p_Trs31p_Trs33p COPII fusion | H2O [cytoplasm] + GTP [cytoplasm] + KLMA 10635 M8 COP coated [cytoplasm] → H+ [cytoplasm] + phosphate [cytoplasm] + GDP [cytoplasm] + KLMA 10635 M8[Golgi] [Golgi] | several | - | - | -
KLMA 10635 M9 ERAD misfold sec Kar2p complex | 14 H2O[endoplasmic reticulum] + 14 ATP [endoplasmic reticulum] + KLMA_10635_M9 [endoplasmic reticulum] → 14 H+[endoplasmic reticulum] + 14 phosphate [endoplasmic reticulum] + 14 ADP [endoplasmic reticulum] + KLMA_10635_M9_misf [endoplasmic reticulum] | several | - | - | -
KLMA_10649_ERNG_NG_OSTC_complex ER N-glycosylation | 6 Glucose(3)Mannose(9)GlucoseNAc(2)-PP-dolichol [endoplasmic reticulum] + KLMA_10649 [endoplasmic reticulum] → 6 dolichyl phosphate[endoplasmic reticulum] + KLMA_10649_G3M9 [endoplasmic reticulum] | several | - | - | -
KLMA_10649_ERNG_FLI_NG_Cwh41p_complex ER Glycan trimming I | 6 H2O[endoplasmic reticulum] + KLMA_10649_G3M9 [endoplasmic reticulum] → 6 D-glucose[endoplasmic reticulum] + KLMA_10649_G2M9 [endoplasmic reticulum] | several | - | - | -
KLMA_10649_ERNG_FLII_NG_Rot2p_complex ER Glycan trimming II | 6 H2O[endoplasmic reticulum] + KLMA_10649_G2M9 [endoplasmic reticulum] → 6 D-glucose[endoplasmic reticulum] + KLMA_10649_G1M9 [endoplasmic reticulum] | several | - | - | -
KLMA_10649_ERNG_FLIII_NG_Rot2p_complex ER Glycan trimming III | 6 H2O[endoplasmic reticulum] + KLMA_10649_G1M9 [endoplasmic reticulum] → 6 D-glucose[endoplasmic reticulum] + KLMA_10649_M9 [endoplasmic reticulum] | several | - | - | -
KLMA_10649_ERNG_FLIV_NG_Mns1p_complex ER demanosylation I | 6 H2O[endoplasmic reticulum] + KLMA_10649_M9 [endoplasmic reticulum] → 6 D-mannose [endoplasmic reticulum] + KLMA_10649_M8 [endoplasmic reticulum] | several | - | - | -
KLMA_10649_M8_COPII_TransM_ERGL1B_sec_Sec12p_Sar1p_Sec23p_Sec24p_Bet1p_Bos1p_complex Pre budding complex forming for soluble proteins | H2O[endoplasmic reticulum] + GTP [endoplasmic reticulum] + KLMA_10649_M8 [endoplasmic reticulum] → H+[endoplasmic reticulum] + GDP [endoplasmic reticulum] + phosphate [endoplasmic reticulum] + KLMA_10649_M8_COP_coated [endoplasmic reticulum] | several | - | - | -
KLMA_10649_M8_COPII_common_ERGLA_Sec12p_Sar1p_Sec23p_Sec24p_Erv29p COPII formation | KLMA_10649_M8_COP_coated [endoplasmic reticulum] → KLMA 10649 M8 COP coated [cytoplasm] | several | - | - | -
KLMA_10649_M8_COPII_common_ERGLA_Ypt1p_Uso1p_bug1p_Bet3p_Bet5p_Trs20p_Trs23p_Trs31p_Trs33p COPII fusion | H2O [cytoplasm] + GTP [cytoplasm] + KLMA 10649 M8 COP coated [cytoplasm] → H+ [cytoplasm] + phosphate [cytoplasm] + GDP [cytoplasm] + KLMA 10649 M8[Golgi] [Golgi] | several | - | - | -
KLMA 10649 M9 ERAD misfold sec Kar2p complex | 14 H2O[endoplasmic reticulum] + 14 ATP [endoplasmic reticulum] + KLMA_10649_M9 [endoplasmic reticulum] → 14 H+[endoplasmic reticulum] + 14 phosphate [endoplasmic reticulum] + 14 ADP [endoplasmic reticulum] + KLMA_10649_M9_misf [endoplasmic reticulum] | several | - | - | -
KLMA_10656_ERNG_NG_OSTC_complex ER N-glycosylation | 9 Glucose(3)Mannose(9)GlucoseNAc(2)-PP-dolichol [endoplasmic reticulum] + KLMA_10656 [endoplasmic reticulum] → 9 dolichyl phosphate[endoplasmic reticulum] + KLMA_10656_G3M9 [endoplasmic reticulum] | several | - | - | -
KLMA_10656_ERNG_FLI_NG_Cwh41p_complex ER Glycan trimming I | 9 H2O[endoplasmic reticulum] + KLMA_10656_G3M9 [endoplasmic reticulum] → 9 D-glucose[endoplasmic reticulum] + KLMA_10656_G2M9 [endoplasmic reticulum] | several | - | - | -
KLMA_10656_ERNG_FLII_NG_Rot2p_complex ER Glycan trimming II | 9 H2O[endoplasmic reticulum] + KLMA_10656_G2M9 [endoplasmic reticulum] → 9 D-glucose[endoplasmic reticulum] + KLMA_10656_G1M9 [endoplasmic reticulum] | several | - | - | -
KLMA_10656_ERNG_FLIII_NG_Rot2p_complex ER Glycan trimming III | 9 H2O[endoplasmic reticulum] + KLMA_10656_G1M9 [endoplasmic reticulum] → 9 D-glucose[endoplasmic reticulum] + KLMA_10656_M9 [endoplasmic reticulum] | several | - | - | -
KLMA_10656_ERNG_FLIV_NG_Mns1p_complex ER demanosylation I | 9 H2O[endoplasmic reticulum] + KLMA_10656_M9 [endoplasmic reticulum] → 9 D-mannose [endoplasmic reticulum] + KLMA_10656_M8 [endoplasmic reticulum] | several | - | - | -
KLMA_10656_M8_COPII_TransM_ERGL1B_sec_Sec12p_Sar1p_Sec23p_Sec24p_Bet1p_Bos1p_complex Pre budding complex forming for soluble proteins | H2O[endoplasmic reticulum] + GTP [endoplasmic reticulum] + KLMA_10656_M8 [endoplasmic reticulum] → H+[endoplasmic reticulum] + GDP [endoplasmic reticulum] + phosphate [endoplasmic reticulum] + KLMA_10656_M8_COP_coated [endoplasmic reticulum] | several | - | - | -
KLMA_10656_M8_COPII_common_ERGLA_Sec12p_Sar1p_Sec23p_Sec24p_Erv29p COPII formation | KLMA_10656_M8_COP_coated [endoplasmic reticulum] → KLMA 10656 M8 COP coated [cytoplasm] | several | - | - | -
KLMA_10656_M8_COPII_common_ERGLA_Ypt1p_Uso1p_bug1p_Bet3p_Bet5p_Trs20p_Trs23p_Trs31p_Trs33p COPII fusion | H2O [cytoplasm] + GTP [cytoplasm] + KLMA 10656 M8 COP coated [cytoplasm] → H+ [cytoplasm] + phosphate [cytoplasm] + GDP [cytoplasm] + KLMA 10656 M8[Golgi] [Golgi] | several | - | - | -
KLMA 10656 M9 ERAD misfold sec Kar2p complex | 29 H2O[endoplasmic reticulum] + 29 ATP [endoplasmic reticulum] + KLMA_10656_M9 [endoplasmic reticulum] → 29 H+[endoplasmic reticulum] + 29 phosphate [endoplasmic reticulum] + 29 ADP [endoplasmic reticulum] + KLMA_10656_M9_misf [endoplasmic reticulum] | several | - | - | -
KLMA_10658_OG_M1_ERNG_NG_OSTC_complex ER N-glycosylation | Glucose(3)Mannose(9)GlucoseNAc(2)-PP-dolichol [endoplasmic reticulum] + KLMA_10658_OG_M1 [endoplasmic reticulum] → dolichyl phosphate[endoplasmic reticulum] + KLMA_10658_OG_M1_G3M9 [endoplasmic reticulum] | several | - | - | -
KLMA_10658_OG_M1_ERNG_FLI_NG_Cwh41p_complex ER Glycan trimming I | H2O[endoplasmic reticulum] + KLMA_10658_OG_M1_G3M9 [endoplasmic reticulum] → D-glucose[endoplasmic reticulum] + KLMA_10658_OG_M1_G2M9 [endoplasmic reticulum] | several | - | - | -
KLMA_10658_OG_M1_ERNG_FLII_NG_Rot2p_complex ER Glycan trimming II | H2O[endoplasmic reticulum] + KLMA_10658_OG_M1_G2M9 [endoplasmic reticulum] → D-glucose[endoplasmic reticulum] + KLMA_10658_OG_M1_G1M9 [endoplasmic reticulum] | several | - | - | -